# Biosynthesis of nucleotide sugars - Companilactobacillus crustorum
KEGG pathway lct01250
Organism: Companilactobacillus crustorum (Prokaryotes > Bacteria > Bacilli > Companilactobacillus)
The steps and any description are KEGG's general ones. This genome's genes are matched to them by orthology.
Class: Pathway map

UDP-MurNAc biosynthesis, Fru-6P => UDP-MurNAc (module M00995, complete in this genome)
Step 1: D-Fructose 6-phosphate => D-Glucosamine 6-phosphate. L-Glutamine + D-Fructose 6-phosphate <=> L-Glutamate + D-Glucosamine 6-phosphate (R00768, EC 2.6.1.16). Catalysed by glutamine---fructose-6-phosphate transaminase (isomerizing): BI355_0634.
Step 2: D-Glucosamine 6-phosphate => alpha-D-Glucosamine 1-phosphate. alpha-D-Glucosamine 1-phosphate <=> D-Glucosamine 6-phosphate (R02060, EC 5.4.2.10). Catalysed by phosphoglucosamine mutase: BI355_0633.
Step 3: alpha-D-Glucosamine 1-phosphate => N-Acetyl-alpha-D-glucosamine 1-phosphate. Acetyl-CoA + alpha-D-Glucosamine 1-phosphate <=> CoA + N-Acetyl-alpha-D-glucosamine 1-phosphate (R05332, EC 2.3.1.157). Catalysed by bifunctional UDP-N-acetylglucosamine pyrophosphorylase / glucosamine-1-phosphate N-acetyltransferase: BI355_0355.
Step 4: N-Acetyl-alpha-D-glucosamine 1-phosphate => UDP-N-acetyl-alpha-D-glucosamine. UTP + N-Acetyl-alpha-D-glucosamine 1-phosphate <=> Diphosphate + UDP-N-acetyl-alpha-D-glucosamine (R00416, EC 2.7.7.23). Catalysed by bifunctional UDP-N-acetylglucosamine pyrophosphorylase / glucosamine-1-phosphate N-acetyltransferase: BI355_0355.
Step 5: UDP-N-acetyl-alpha-D-glucosamine => UDP-N-acetyl-3-(1-carboxyvinyl)-D-glucosamine. Phosphoenolpyruvate + UDP-N-acetyl-alpha-D-glucosamine <=> UDP-N-acetyl-3-(1-carboxyvinyl)-D-glucosamine + Orthophosphate (R00660, EC 2.5.1.7). Catalysed by UDP-N-acetylglucosamine 1-carboxyvinyltransferase: BI355_0370, BI355_1322.
Step 6: UDP-N-acetyl-3-(1-carboxyvinyl)-D-glucosamine => UDP-N-acetylmuramate. UDP-N-acetylmuramate + NAD+ <=> UDP-N-acetyl-3-(1-carboxyvinyl)-D-glucosamine + NADH + H+ (R03191, EC 1.3.1.98). Catalysed by UDP-N-acetylmuramate dehydrogenase: BI355_0629. Alternatively: UDP-N-acetylmuramate + NADP+ <=> UDP-N-acetyl-3-(1-carboxyvinyl)-D-glucosamine + NADPH + H+ (R03192, EC 1.3.1.98). Catalysed by UDP-N-acetylmuramate dehydrogenase: BI355_0629.

UDP-Glc biosynthesis, Glc => UDP-Glc (module M00549, complete in this genome)
Step 1: alpha-D-Glucose => alpha-D-Glucose 6-phosphate. ATP + alpha-D-Glucose <=> ADP + alpha-D-Glucose 6-phosphate (R01786, EC 2.7.1.2). Catalysed by glucokinase: BI355_0809.
Step 2: alpha-D-Glucose 6-phosphate => D-Glucose 1-phosphate. D-Glucose 1-phosphate <=> alpha-D-Glucose 6-phosphate (R00959, EC 5.4.2.2). Catalysed by phosphoglucomutase: BI355_1528.
Step 3: D-Glucose 1-phosphate => UDP-glucose. UTP + D-Glucose 1-phosphate <=> Diphosphate + UDP-glucose (R00289, EC 2.7.7.9). Catalysed by UTP--glucose-1-phosphate uridylyltransferase: BI355_1685.

UDP-Gal biosynthesis, Gal => UDP-Gal (module M00554, complete in this genome)
Step 1: alpha-D-Galactose => alpha-D-Galactose 1-phosphate. ATP + alpha-D-Galactose <=> ADP + alpha-D-Galactose 1-phosphate (R01092, EC 2.7.1.6). Catalysed by galactokinase: BI355_1668.
Step 2: alpha-D-Galactose 1-phosphate => UDP-alpha-D-galactose. UDP-glucose + alpha-D-Galactose 1-phosphate <=> D-Glucose 1-phosphate + UDP-alpha-D-galactose (R00955, EC 2.7.7.12). Catalysed by UDPglucose--hexose-1-phosphate uridylyltransferase: BI355_1669.

UDP-Galf biosynthesis, UDP-Glc => UDP-Galf (module M01004, complete in this genome)
Step 1: UDP-glucose <=> UDP-alpha-D-galactose (R00291, EC 5.1.3.2). Catalysed by UDP-glucose 4-epimerase: BI355_0913.
Step 2: UDP-alpha-D-galactose <=> UDP-alpha-D-galactofuranose (R00505, EC 5.4.99.9). Catalysed by UDP-galactopyranose mutase: BI355_2273.

Further reactions
- D-Fructose 6-phosphate <=> D-Mannose 6-phosphate. D-Mannose 6-phosphate <=> D-Fructose 6-phosphate (R00772, EC 5.3.1.8). Catalysed by mannose-6-phosphate isomerase: BI355_0536.
- UDP-N-acetyl-alpha-D-glucosamine <=> UDP-N-acetyl-D-mannosamine (R00420, EC 5.1.3.14). Catalysed by UDP-N-acetylglucosamine 2-epimerase (non-hydrolysing): BI355_1690.
- alpha-D-Glucose 6-phosphate <=> D-Fructose 6-phosphate (R13199, EC 5.3.1.9). Catalysed by glucose-6-phosphate isomerase: BI355_0717.
- UDP-L-arabinose <=> UDP-L-arabinofuranose (R09009, EC 5.4.99.9). Catalysed by UDP-galactopyranose mutase: BI355_2273.
- D-Fructose => D-Fructose 6-phosphate. ATP + D-Fructose <=> ADP + D-Fructose 6-phosphate (R00760, EC 2.7.1.4). Catalysed by fructokinase: BI355_0073.

Modules complete in this genome
- UDP-Glc biosynthesis, Glc => UDP-Glc (M00549)
- UDP-Gal biosynthesis, Gal => UDP-Gal (M00554)
- UDP-GlcNAc biosynthesis, prokaryotes, Fru-6P => UDP-GlcNAc (M00909)
- UDP-MurNAc biosynthesis, Fru-6P => UDP-MurNAc (M00995)
- UDP-Galf biosynthesis, UDP-Glc => UDP-Galf (M01004)
